Vitamin A metabolism in Salmonella enterica subsp enterica serovar Typhimurium str T000240
Subsystem of AGORA2 Salmonella enterica subsp enterica serovar Typhimurium str T000240, a genome-scale metabolic model of Salmonella enterica subsp enterica serovar Typhimurium str T000240, version 2.01. It holds 4 reactions and 10 genes.

1. Retinol Dehydrogenase (All-Trans), EC 1.1.1.1, 1.1.1.105
   NAD+ + All-trans-Retinol ⇌ H+ + NADH + All-trans-Retinal  (cytosol)
   Genes: WP_000864924.1 or AX02_RS03160 or AX02_RS11975 or WP_044815481.1 or WP_001058724.1 or AX02_RS12970

2. Retinol Isomerase (11-Cis), EC 5.2.1.7
   All-trans-Retinol ⇌ 11-cis-retinol  (cytosol)
   Genes: WP_001216339.1

3. Long-Chain-Alcohol O-Fatty-Acyltransferase, EC 2.3.1.75, 2.3.1.76, 2.3.1.135
   Palmitoyl-CoA (n-C16:0CoA) + 11-cis-retinol ⇌ 11-Cis-Retinyl-Palmitate + CoA  (cytosol)
   Genes: WP_044815701.1 or AX02_RS16465 or WP_000582941.1

4. Acyl-CoA:retinol O-acyltransferase
   Acyl coenzyme A + All-trans-Retinol ⇌ Retinyl Ester + CoA + H+  (cytosol)
   Genes: WP_000582941.1 or AX02_RS16465 or WP_044815701.1

Genes: WP_044815701.1, AX02_RS16465, WP_000582941.1, WP_000864924.1, AX02_RS03160, AX02_RS11975, WP_044815481.1, WP_001058724.1, AX02_RS12970, WP_001216339.1